MetaCyc:gamma-glutamyl cycle (plant pathway) in Arabidopsis thaliana
Subsystem of Model Exported from COBRA Toolbox (emilpaulitz/PCM), a genome-scale metabolic model of Arabidopsis thaliana. It holds 3 reactions and 5 genes.

1. L-cysteinylglycine dipeptidase, EC 3.4.11.1, 3.4.11.2, 3.4.11.23, 3.4.13.-
   H2O, water + Cys-Gly → Glycine + Cysteine  (chloroplast)
   Genes: AT4G30910 [At4g30910] or LAP2 [At4g30920]
   Note: Imported from aragem model, gpr from Uniprot

2. gamma-L-glutamyl-L-cysteine:glycine ligase (ADP-forming), EC 6.3.2.3
   Adenosine 5-triphosphate + Glycine + gamma-L-Glutamyl-L-cysteine → Adenosine 5-diphosphate + Orthophosphate + Glutathione + 2 H+, proton  (chloroplast)
   Genes: GSH2 [At5g27380]
   Note: Imported from aragem model, gpr from Uniprot

3. L-glutamate:L-cysteine gamma-ligase (ADP-forming), EC 6.3.2.2
   Adenosine 5-triphosphate + Glutamate + Cysteine → Adenosine 5-diphosphate + Orthophosphate + gamma-L-Glutamyl-L-cysteine  (chloroplast)
   Genes: lcl_JAHRHJ020000004.1_prot_KAH9318663.1_1871 or lcl_JAHRHJ020003813.1_prot_KAH9290675.1_3360